One subsystem of MEint3163 (celawson87/reverseEcology), a genome-scale metabolic model of an organism or community that the file does not name: 13 reactions and 28 genes.
The model file names no subsystems; reactions are grouped by the subsystem or pathway that their identifiers have in BiGG, VMH, KEGG or MetaCyc, so a group may be only a fragment of its pathway.

1. (S)-3-Hydroxyisobutyryl-CoA hydro-lyase, EC 4.2.1.17
   H2O + Methacrylyl-CoA <-> (S)-3-Hydroxyisobutyryl-CoA  (cytosol)
   Genes: MEint3163_CDS_3163 or MEint3163_CDS_3350 or MEint3163_CDS_2852 or MEint3163_CDS_3244 or MEint3163_CDS_2049 or MEint3163_CDS_2492 or MEint3163_CDS_2019 or MEint3163_CDS_1574 or MEint3163_CDS_2249 or MEint3163_CDS_2267 or MEint3163_CDS_2137 or MEint3163_CDS_2679 or MEint3163_CDS_2735 or MEint3163_CDS_3678 or MEint3163_CDS_2491 or MEint3163_CDS_2020

2. (2S,3S)-3-hydroxy-2-methylbutanoyl-CoA:NAD+ oxidoreductase, EC 1.1.1.178, 1.1.1.35
   NAD + 2-methyl-3-hydroxy-butyryl-CoA <-> NADH + H+ + 2-Methylacetoacetyl-CoA  (cytosol)
   Genes: unknown gene and MEint3163_CDS_2353

3. Propanoyl-CoA:acetyl-CoA C-acyltransferase, EC 2.3.1.16, 2.3.1.9
   Acetyl-CoA + Propionyl-CoA <-> CoA + 2-Methylacetoacetyl-CoA  (cytosol)
   Genes: MEint3163_CDS_2777 or MEint3163_CDS_2599 or MEint3163_CDS_2002 or MEint3163_CDS_2345

4. L-Leucine:2-oxoglutarate aminotransferase, EC 2.6.1.42, 2.6.1.6, 2.6.1.67
   2-Oxoglutarate + L-Leucine <-> L-Glutamate + 4MOP  (cytosol)
   Genes: MEint3163_CDS_3184

5. L-Isoleucine:2-oxoglutarate aminotransferase, EC 2.6.1.42
   2-Oxoglutarate + L-Isoleucine <-> L-Glutamate + 3MOP  (cytosol)
   Genes: MEint3163_CDS_3184

6. L-Valine:2-oxoglutarate aminotransferase, EC 2.6.1.42, 2.6.1.6
   2-Oxoglutarate + L-Valine <-> L-Glutamate + 3-Methyl-2-oxobutanoate  (cytosol)
   Genes: MEint3163_CDS_3184

7. 3-methylbutanoyl-CoA:enzyme N6-(dihydrolipoyl)lysine, EC 2.3.1.168
   Dihydrolipoamide + Isovaleryl-CoA <-> CoA + S-(3-Methylbutanoyl)-dihydrolipoamide-E  (cytosol)
   Genes: MEint3163_CDS_2100 or MEint3163_CDS_1837

8. 2 Methyl 3 oxopropanoyl CoA CoA carbonylmutase, EC 5.4.99.2
   L-methylmalonyl-CoA <-> Succinyl-CoA  (cytosol)
   Genes: MEint3163_CDS_2687 or MEint3163_CDS_1920

9. L-Alanine:3-oxopropanoate aminotransferase, EC 2.6.1.18
   L-Alanine + 3-Oxo-2-methylpropanoate <-> Pyruvate + L-3-Amino-isobutyrate  (cytosol)
   Genes: MEint3163_CDS_3146

10. (S)-2-methylbutanoyl-CoA:enzyme N6-(dihydrolipoyl)lysine, EC 2.3.1.168
   Dihydrolipoamide + 2-Methylbutyryl-CoA <-> CoA + S-(2-Methylbutanoyl)-dihydrolipoamide-E  (cytosol)
   Genes: MEint3163_CDS_2100 or MEint3163_CDS_1837

11. (2S,3S)-3-Hydroxy-2-methylbutanoyl-CoA hydro-liase, EC 4.2.1.17
   2-methyl-3-hydroxy-butyryl-CoA <-> H2O + Tiglyl-CoA  (cytosol)
   Genes: MEint3163_CDS_3163 or MEint3163_CDS_3350 or MEint3163_CDS_2852 or MEint3163_CDS_3244 or MEint3163_CDS_2049 or MEint3163_CDS_2492 or MEint3163_CDS_2019 or MEint3163_CDS_1574 or MEint3163_CDS_2249 or MEint3163_CDS_2267 or MEint3163_CDS_2137 or MEint3163_CDS_2679 or MEint3163_CDS_2735 or MEint3163_CDS_3678 or MEint3163_CDS_2491 or MEint3163_CDS_2020

12. 2-methylpropanoyl-CoA:enzyme N6-(dihydrolipoyl)lysine, EC 2.3.1.168
   Dihydrolipoamide + Isobutyryl-CoA <-> CoA + S-(2-Methylpropionyl)-dihydrolipoamide  (cytosol)
   Genes: MEint3163_CDS_2100 or MEint3163_CDS_1837

13. 2 Methyl 3 oxopropanoyl CoA 2 epimerase, EC 5.1.99.1
   L-methylmalonyl-CoA <-> D-methylmalonyl-CoA  (cytosol)
   Genes: MEint3163_CDS_2343

Genes: MEint3163_CDS_3163, MEint3163_CDS_3350, MEint3163_CDS_2852, MEint3163_CDS_3244, MEint3163_CDS_2049, MEint3163_CDS_2492, MEint3163_CDS_2019, MEint3163_CDS_1574, MEint3163_CDS_2249, MEint3163_CDS_2267, MEint3163_CDS_2137, MEint3163_CDS_2679, MEint3163_CDS_2735, MEint3163_CDS_3678, MEint3163_CDS_2491, MEint3163_CDS_2020, MEint3163_CDS_2353, MEint3163_CDS_3184, MEint3163_CDS_2100, MEint3163_CDS_1837, MEint3163_CDS_2777, MEint3163_CDS_2599, MEint3163_CDS_2002, MEint3163_CDS_2345, MEint3163_CDS_2687, MEint3163_CDS_1920, MEint3163_CDS_3146, MEint3163_CDS_2343

Subsystem: Valine, leucine and isoleucine degradation